Tryptophan metabolism in Marvinbryantia formatexigens
Subsystem of Marvinbryantia_formatexigens_I_52_DSM_14469 (opencobra/cobratoolbox), a genome-scale metabolic model of Marvinbryantia formatexigens. It holds 8 reactions and 7 genes.

1. anthranilate synthase (ANS), EC 4.1.3.27
   chorismate + L-glutamine => proton + L-glutamate(1-) + pyruvate + anthranilate  (cytosol)
   Genes: 478749.5.peg.2823 and 478749.5.peg.2824

2. anthranilate phosphoribosyltransferase (ANPRT), EC 2.4.2.18
   5-Phospho-alpha-D-ribose 1-diphosphate + anthranilate => Diphosphate + N-(5-Phospho-D-ribosyl)anthranilate  (cytosol)
   Genes: 478749.5.peg.2822

3. phosphoribosylanthranilate isomerase (PRAI), EC 5.3.1.24
   N-(5-Phospho-D-ribosyl)anthranilate <=> 1-(2-Carboxyphenylamino)-1-deoxy-D-ribulose 5-phosphate  (cytosol)
   Genes: 478749.5.peg.2820

4. indole-3-glycerol-phosphate synthase (IGPS), EC 4.1.1.48
   proton + 1-(2-Carboxyphenylamino)-1-deoxy-D-ribulose 5-phosphate => Water + carbon dioxide + C-(3-Indolyl)-glycerol 3-phosphate  (cytosol)
   Genes: 478749.5.peg.2821

5. tryptophan synthase (indoleglycerol phosphate) (TRPS1), EC 4.2.1.20
   L-serine + C-(3-Indolyl)-glycerol 3-phosphate => Water + Glyceraldehyde 3-phosphate + L-tryptophan  (cytosol)
   Genes: 478749.5.peg.2818 and 478749.5.peg.2819

6. (1S,2R)-1-C-(indol-3-yl)glycerol 3-phosphate (TRPS3r)
   C-(3-Indolyl)-glycerol 3-phosphate <=> Glyceraldehyde 3-phosphate + Indole  (cytosol)
   Genes: 478749.5.peg.2818 and 478749.5.peg.2819

7. Tryptophan synthase (indole), reversible (TRPS2r)
   L-serine + Indole <=> Water + L-tryptophan  (cytosol)
   Genes: 478749.5.peg.2818 and 478749.5.peg.2819

8. anthranilate synthase 2 (ANS2), EC 4.1.3.27
   chorismate + Ammonium => proton + Water + pyruvate + anthranilate  (cytosol)
   Genes: 478749.5.peg.2823 and 478749.5.peg.2824